# Propanoate metabolism - Corynebacterium diphtheriae BH8
KEGG pathway cdb00640
Organism: Corynebacterium diphtheriae BH8 (Prokaryotes > Bacteria > Actinomycetota > Corynebacterium)
The steps and any description are KEGG's general ones. This genome's genes are matched to them by orthology.
Class: Metabolism > Carbohydrate metabolism

Propanoyl-CoA metabolism, propanoyl-CoA => succinyl-CoA (module M00741, complete in this genome):
Step 1: Propanoyl-CoA => (S)-Methylmalonyl-CoA. ATP + Propanoyl-CoA + HCO3- <=> ADP + Orthophosphate + (S)-Methylmalonyl-CoA (R01859, EC 6.4.1.3). Catalysed by acetyl-CoA/propionyl-CoA/long-chain acyl-CoA carboxylase, biotin carboxylase, biotin carboxyl carrier protein: accBC (CDBH8_0607); propionyl-CoA/long-chain acyl-CoA carboxylase carboxyl transferase subunit: accD1 (CDBH8_0619), pccB1 (CDBH8_0622); acyl-CoA carboxylase epsilon subunit: CDBH8_0618.
Step 2: (S)-Methylmalonyl-CoA <=> (R)-Methylmalonyl-CoA. (R)-Methylmalonyl-CoA <=> (S)-Methylmalonyl-CoA (R02765, EC 5.1.99.1). Catalysed by methylmalonyl-CoA/ethylmalonyl-CoA epimerase: CDBH8_1033.
Step 3: (R)-Methylmalonyl-CoA <=> Succinyl-CoA (R00833, EC 5.4.99.2). Catalysed by methylmalonyl-CoA mutase: sbm (CDBH8_1251), CDBH8_1252.

Further reactions:
- (Z)-But-2-ene-1,2,3-tricarboxylate <=> (2S,3R)-3-Hydroxybutane-1,2,3-tricarboxylate. (2S,3R)-3-Hydroxybutane-1,2,3-tricarboxylate <=> (Z)-But-2-ene-1,2,3-tricarboxylate + H2O (R04425, EC 4.2.1.99). Catalysed by aconitate hydratase A / 2-methylisocitrate dehydratase: acn (CDBH8_1261).
- Propanoyl phosphate <=> Propanoyl-CoA. Propanoyl-CoA + Orthophosphate <=> Propanoyl phosphate + CoA (R00921, EC 2.3.1.8). Catalysed by phosphate acetyltransferase: pta (CDBH8_2017).
- 2-Oxobutanoate <=> Propanoyl-CoA. 2-Oxobutanoate + CoA <=> Propanoyl-CoA + Formate (R06987, EC 2.3.1.54). Catalysed by formate C-acetyltransferase: pflB (CDBH8_0321).
- Enzyme N6-(dihydrolipoyl)lysine => Enzyme N6-(lipoyl)lysine. Enzyme N6-(dihydrolipoyl)lysine + NAD+ <=> Enzyme N6-(lipoyl)lysine + NADH + H+ (R07618, EC 1.8.1.4). Catalysed by dihydrolipoyl dehydrogenase: lpd (CDBH8_0308).
- Propanoate <=> Propanoyl phosphate. ATP + Propanoate <=> ADP + Propanoyl phosphate (R01353, EC 2.7.2.1). Catalysed by acetate kinase: ackA (CDBH8_2016).
- Propenoyl-CoA => Propanoyl-CoA. Propanoyl-CoA + NADP+ <=> Propenoyl-CoA + NADPH + H+ (R00919, EC 1.3.1.-). Catalysed by acrylyl-CoA reductase (NADPH): CDBH8_1783.
- Acetyl-CoA => Malonyl-CoA. ATP + Acetyl-CoA + HCO3- <=> ADP + Orthophosphate + Malonyl-CoA (R00742, EC 6.4.1.2). Catalysed by acetyl-CoA/propionyl-CoA/long-chain acyl-CoA carboxylase, biotin carboxylase, biotin carboxyl carrier protein: accBC.
- Malonyl-CoA <=> Acetyl-CoA. Malonyl-CoA + Pyruvate <=> Acetyl-CoA + Oxaloacetate (R00353, EC 2.1.3.1). Catalysed by methylmalonyl-CoA carboxyltransferase 5S subunit: pycB (CDBH8_0728); methylmalonyl-CoA carboxyltransferase 12S subunit: accD2 (CDBH8_0729), CDBH8_0730; methylmalonyl-CoA carboxyltransferase 1.3S subunit: CDBH8_0731.
- (S)-Methylmalonyl-CoA <=> Propanoyl-CoA. (S)-Methylmalonyl-CoA + Pyruvate <=> Propanoyl-CoA + Oxaloacetate (R00930, EC 2.1.3.1). Catalysed by methylmalonyl-CoA carboxyltransferase 5S subunit: pycB.
- 2-Hydroxybutanoic acid <=> 2-Oxobutanoate. 2-Hydroxybutanoic acid + NAD+ <=> 2-Oxobutanoate + NADH + H+ (R01000, EC 1.1.1.27). Catalysed by L-lactate dehydrogenase: ldh1 (CDBH8_0365), CDBH8_2238.

Modules complete in this genome:
- Propanoyl-CoA metabolism, propanoyl-CoA => succinyl-CoA (M00741)
